A KEGG organism pathway
Organism: Campylobacter jejuni 4031 (Prokaryotes > Bacteria > Campylobacterota > Campylobacter)
The steps and any description are KEGG's general ones. This genome's genes are matched to them by orthology.
Only part of this genome's gene assignments is listed here. (part 1 of 2)

[Reaction sequence 1]
Step 1: Pyruvate <=> (S)-2-Acetolactate. (S)-2-Acetolactate + CO2 <=> 2 Pyruvate (R00226, EC 2.2.1.6). Catalysed by acetolactate synthase I/II/III large subunit: BN867_05830; acetolactate synthase I/III small subunit: BN867_05840.
Step 2: (S)-2-Acetolactate <=> 3-Hydroxy-3-methyl-2-oxobutanoic acid (R05071, EC 1.1.1.86). Catalysed by ketol-acid reductoisomerase: BN867_06380.
Step 3: 3-Hydroxy-3-methyl-2-oxobutanoic acid <=> (R)-2,3-Dihydroxy-3-methylbutanoate. (R)-2,3-Dihydroxy-3-methylbutanoate + NADP+ <=> 3-Hydroxy-3-methyl-2-oxobutanoic acid + NADPH + H+ (R04440, EC 1.1.1.86). Catalysed by ketol-acid reductoisomerase: BN867_06380.
* Alternative to steps 2-3: (S)-2-Acetolactate => (R)-2,3-Dihydroxy-3-methylbutanoate. (R)-2,3-Dihydroxy-3-methylbutanoate + NADP+ <=> (S)-2-Acetolactate + NADPH + H+ (R04439, EC 1.1.1.86). Catalysed by ketol-acid reductoisomerase: BN867_06380.
Step 4: (R)-2,3-Dihydroxy-3-methylbutanoate <=> 3-Methyl-2-oxobutanoic acid. (R)-2,3-Dihydroxy-3-methylbutanoate <=> 3-Methyl-2-oxobutanoic acid + H2O (R04441, EC 4.2.1.9). Catalysed by dihydroxy-acid dehydratase: BN867_00120.
Step 5: 3-Methyl-2-oxobutanoic acid <=> L-Valine. L-Valine + 2-Oxoglutarate <=> 3-Methyl-2-oxobutanoic acid + L-Glutamate (R01214, EC 2.6.1.42). Catalysed by branched-chain amino acid aminotransferase: BN867_02470.
Step 6: New starting compound: 2-Oxobutanoate <=> (S)-2-Aceto-2-hydroxybutanoate. Pyruvate + 2-Oxobutanoate <=> (S)-2-Aceto-2-hydroxybutanoate + CO2 (R08648, EC 2.2.1.6). Catalysed by acetolactate synthase I/II/III large subunit: BN867_05830; acetolactate synthase I/III small subunit: BN867_05840.
Step 7: (S)-2-Aceto-2-hydroxybutanoate <=> (R)-3-Hydroxy-3-methyl-2-oxopentanoate (R05069, EC 1.1.1.86). Catalysed by ketol-acid reductoisomerase: BN867_06380.
Step 8: (R)-3-Hydroxy-3-methyl-2-oxopentanoate <=> (R)-2,3-Dihydroxy-3-methylpentanoate. (R)-2,3-Dihydroxy-3-methylpentanoate + NADP+ <=> (R)-3-Hydroxy-3-methyl-2-oxopentanoate + NADPH + H+ (R05068, EC 1.1.1.86). Catalysed by ketol-acid reductoisomerase: BN867_06380.
Step 9: (R)-2,3-Dihydroxy-3-methylpentanoate <=> (S)-3-Methyl-2-oxopentanoic acid. (R)-2,3-Dihydroxy-3-methylpentanoate <=> (S)-3-Methyl-2-oxopentanoic acid + H2O (R05070, EC 4.2.1.9). Catalysed by dihydroxy-acid dehydratase: BN867_00120.
Step 10: (S)-3-Methyl-2-oxopentanoic acid <=> L-Isoleucine. L-Isoleucine + 2-Oxoglutarate <=> (S)-3-Methyl-2-oxopentanoic acid + L-Glutamate (R02199, EC 2.6.1.42). Catalysed by branched-chain amino acid aminotransferase: BN867_02470.

[Reaction sequence 2]
Step 1: 5-Phospho-alpha-D-ribose 1-diphosphate <=> 1-(5-Phospho-D-ribosyl)-ATP. 1-(5-Phospho-D-ribosyl)-ATP + Diphosphate <=> ATP + 5-Phospho-alpha-D-ribose 1-diphosphate (R01071, EC 2.4.2.17). Catalysed by ATP phosphoribosyltransferase: BN867_15660.
Step 2: 1-(5-Phospho-D-ribosyl)-ATP <=> Phosphoribosyl-AMP. 1-(5-Phospho-D-ribosyl)-ATP + H2O <=> Phosphoribosyl-AMP + Diphosphate (R04035, EC 3.6.1.31). Catalysed by phosphoribosyl-AMP cyclohydrolase / phosphoribosyl-ATP pyrophosphohydrolase: BN867_15730.
Step 3: Phosphoribosyl-AMP <=> 5-(5-Phospho-D-ribosylaminoformimino)-1-(5-phosphoribosyl)-imidazole-4-carboxamide. Phosphoribosyl-AMP + H2O <=> 5-(5-Phospho-D-ribosylaminoformimino)-1-(5-phosphoribosyl)-imidazole-4-carboxamide (R04037, EC 3.5.4.19). Catalysed by phosphoribosyl-AMP cyclohydrolase / phosphoribosyl-ATP pyrophosphohydrolase: BN867_15730.
Step 4: 5-(5-Phospho-D-ribosylaminoformimino)-1-(5-phosphoribosyl)-imidazole-4-carboxamide <=> N-(5'-Phospho-D-1'-ribulosylformimino)-5-amino-1-(5''-phospho-D-ribosyl)-4-imidazolecarboxamide (R04640, EC 5.3.1.16). Catalysed by phosphoribosylformimino-5-aminoimidazole carboxamide ribotide isomerase: BN867_15700.
Step 5: N-(5'-Phospho-D-1'-ribulosylformimino)-5-amino-1-(5''-phospho-D-ribosyl)-4-imidazolecarboxamide <=> D-erythro-1-(Imidazol-4-yl)glycerol 3-phosphate. N-(5'-Phospho-D-1'-ribulosylformimino)-5-amino-1-(5''-phospho-D-ribosyl)-4-imidazolecarboxamide + L-Glutamine <=> D-erythro-1-(Imidazol-4-yl)glycerol 3-phosphate + 1-(5'-Phosphoribosyl)-5-amino-4-imidazolecarboxamide + L-Glutamate (R04558, EC 4.3.2.10). Catalysed by imidazole glycerol-phosphate synthase subunit HisF: BN867_13030, BN867_15720; imidazole glycerol-phosphate synthase subunit HisH: BN867_13040, BN867_15690.
Step 6: D-erythro-1-(Imidazol-4-yl)glycerol 3-phosphate <=> 3-(Imidazol-4-yl)-2-oxopropyl phosphate. D-erythro-1-(Imidazol-4-yl)glycerol 3-phosphate <=> 3-(Imidazol-4-yl)-2-oxopropyl phosphate + H2O (R03457, EC 4.2.1.19). Catalysed by imidazoleglycerol-phosphate dehydratase / histidinol-phosphatase: BN867_15680.
Step 7: 3-(Imidazol-4-yl)-2-oxopropyl phosphate <=> L-Histidinol phosphate. L-Histidinol phosphate + 2-Oxoglutarate <=> 3-(Imidazol-4-yl)-2-oxopropyl phosphate + L-Glutamate (R03243, EC 2.6.1.9). Catalysed by histidinol-phosphate aminotransferase: BN867_02920.
Step 8: L-Histidinol phosphate <=> L-Histidinol. L-Histidinol phosphate + H2O <=> L-Histidinol + Orthophosphate (R03013, EC 3.1.3.15). Catalysed by imidazoleglycerol-phosphate dehydratase / histidinol-phosphatase: BN867_15680.
Step 9: L-Histidinol <=> L-Histidinal. L-Histidinol + NAD+ <=> L-Histidinal + NADH + H+ (R03012, EC 1.1.1.23). Catalysed by histidinol dehydrogenase: BN867_15670.
Step 10: L-Histidinal <=> L-Histidine. L-Histidinal + H2O + NAD+ <=> L-Histidine + NADH + H+ (R01163, EC 1.1.1.23). Catalysed by histidinol dehydrogenase: BN867_15670.

[Reaction sequence 3 (genes listed for only part of it)]
Step 1: L-Glutamate <=> L-Glutamyl-tRNA(Glu). tRNA(Glu) + L-Glutamate + ATP <=> L-Glutamyl-tRNA(Glu) + Diphosphate + AMP (R05578, EC 6.1.1.17). Catalysed by glutamyl-tRNA synthetase: BN867_12810.
Step 2: L-Glutamyl-tRNA(Glu) <=> (S)-4-Amino-5-oxopentanoate. L-Glutamyl-tRNA(Glu) + NADPH + H+ <=> (S)-4-Amino-5-oxopentanoate + tRNA(Glu) + NADP+ (R04109, EC 1.2.1.70). Catalysed by glutamyl-tRNA reductase: BN867_05520.
Step 3: (S)-4-Amino-5-oxopentanoate <=> 5-Aminolevulinate. 5-Aminolevulinate <=> (S)-4-Amino-5-oxopentanoate (R02272, EC 5.4.3.8). Catalysed by glutamate-1-semialdehyde 2,1-aminomutase: BN867_08490.
Step 4: 5-Aminolevulinate <=> Porphobilinogen. 2 5-Aminolevulinate <=> Porphobilinogen + 2 H2O (R00036, EC 4.2.1.24). Catalysed by porphobilinogen synthase: BN867_09830.
Step 5: Porphobilinogen <=> Hydroxymethylbilane. 4 Porphobilinogen + H2O <=> Hydroxymethylbilane + 4 Ammonia (R00084, EC 2.5.1.61). Catalysed by hydroxymethylbilane synthase: BN867_05550.
Step 6: Hydroxymethylbilane <=> Uroporphyrinogen III. Hydroxymethylbilane <=> Uroporphyrinogen III + H2O (R03165, EC 4.2.1.75). Catalysed by uroporphyrinogen-III synthase: BN867_10720.
Step 7: Uroporphyrinogen III <=> Coproporphyrinogen III. Uroporphyrinogen III <=> Coproporphyrinogen III + 4 CO2 (R03197, EC 4.1.1.37). Catalysed by uroporphyrinogen decarboxylase: BN867_12370.
Step 8: Coproporphyrinogen III <=> Protoporphyrinogen IX. Coproporphyrinogen III + 2 S-Adenosyl-L-methionine <=> Protoporphyrinogen IX + 2 CO2 + 2 L-Methionine + 2 5'-Deoxyadenosine (R06895, EC 1.3.98.3). Catalysed by oxygen-independent coproporphyrinogen III oxidase: BN867_09800.
Step 9: Protoporphyrinogen IX => Protoporphyrin. Reaction R03222 or R09489 or R12605.
Step 10: Protoporphyrin <=> Heme. Protoporphyrin + Fe2+ <=> Heme + 2 H+ (R00310, EC 4.98.1.1). Catalysed by protoporphyrin/coproporphyrin ferrochelatase: BN867_05160.

[Reaction sequence 4]
Step 1: Phosphoenolpyruvate + D-Erythrose 4-phosphate <=> 2-Dehydro-3-deoxy-D-arabino-heptonate 7-phosphate. Phosphoenolpyruvate + D-Erythrose 4-phosphate + H2O <=> 2-Dehydro-3-deoxy-D-arabino-heptonate 7-phosphate + Orthophosphate (R01826, EC 2.5.1.54). Catalysed by 3-deoxy-7-phosphoheptulonate synthase: BN867_07320.
Step 2: 2-Dehydro-3-deoxy-D-arabino-heptonate 7-phosphate <=> 3-Dehydroquinate. 2-Dehydro-3-deoxy-D-arabino-heptonate 7-phosphate <=> 3-Dehydroquinate + Orthophosphate (R03083, EC 4.2.3.4). Catalysed by 3-dehydroquinate synthase: BN867_09960.
Step 3: 3-Dehydroquinate <=> 3-Dehydroshikimate. 3-Dehydroquinate <=> 3-Dehydroshikimate + H2O (R03084, EC 4.2.1.10). Catalysed by 3-dehydroquinate dehydratase II: BN867_00580.
Step 4: 3-Dehydroshikimate <=> Shikimate. Shikimate + NADP+ <=> 3-Dehydroshikimate + NADPH + H+ (R02413, EC 1.1.1.25). Catalysed by shikimate dehydrogenase: BN867_03780.
Step 5: Shikimate <=> Shikimate 3-phosphate. ATP + Shikimate <=> ADP + Shikimate 3-phosphate (R02412, EC 2.7.1.71). Catalysed by shikimate kinase: BN867_03600.
Step 6: Shikimate 3-phosphate <=> 5-O-(1-Carboxyvinyl)-3-phosphoshikimate. Phosphoenolpyruvate + Shikimate 3-phosphate <=> Orthophosphate + 5-O-(1-Carboxyvinyl)-3-phosphoshikimate (R03460, EC 2.5.1.19). Catalysed by 3-phosphoshikimate 1-carboxyvinyltransferase: BN867_08810.
Step 7: 5-O-(1-Carboxyvinyl)-3-phosphoshikimate <=> Chorismate. 5-O-(1-Carboxyvinyl)-3-phosphoshikimate <=> Chorismate + Orthophosphate (R01714, EC 4.2.3.5). Catalysed by chorismate synthase: BN867_16030.

[Reaction sequence 5]
Step 1: Chorismate <=> Anthranilate. Chorismate + Ammonia <=> Anthranilate + Pyruvate + H2O (R00985, EC 4.1.3.27). Catalysed by anthranilate synthase component I: BN867_03200; anthranilate synthase/phosphoribosyltransferase: BN867_03210. Alternatively: Chorismate + L-Glutamine <=> Anthranilate + Pyruvate + L-Glutamate (R00986, EC 4.1.3.27). Catalysed by anthranilate synthase component I: BN867_03200; anthranilate synthase/phosphoribosyltransferase: BN867_03210.
Step 2: Anthranilate <=> N-(5-Phospho-D-ribosyl)anthranilate. N-(5-Phospho-D-ribosyl)anthranilate + Diphosphate <=> Anthranilate + 5-Phospho-alpha-D-ribose 1-diphosphate (R01073, EC 2.4.2.18). Catalysed by anthranilate synthase/phosphoribosyltransferase: BN867_03210.
Step 3: N-(5-Phospho-D-ribosyl)anthranilate <=> 1-(2-Carboxyphenylamino)-1-deoxy-D-ribulose 5-phosphate (R03509, EC 5.3.1.24). Catalysed by phosphoribosylanthranilate isomerase: BN867_03220.
Step 4: 1-(2-Carboxyphenylamino)-1-deoxy-D-ribulose 5-phosphate <=> Indoleglycerol phosphate. 1-(2-Carboxyphenylamino)-1-deoxy-D-ribulose 5-phosphate <=> Indoleglycerol phosphate + CO2 + H2O (R03508, EC 4.1.1.48). Catalysed by indole-3-glycerol phosphate synthase: BN867_05080.
Step 5: Indoleglycerol phosphate <=> L-Tryptophan. L-Serine + Indoleglycerol phosphate <=> L-Tryptophan + D-Glyceraldehyde 3-phosphate + H2O (R02722, EC 4.2.1.20). Catalysed by tryptophan synthase alpha chain: BN867_03240; tryptophan synthase beta chain: BN867_03230.

[Reaction sequence 6]
Step 1: L-Aspartate <=> 4-Phospho-L-aspartate. ATP + L-Aspartate <=> ADP + 4-Phospho-L-aspartate (R00480, EC 2.7.2.4). Catalysed by aspartate kinase: BN867_05910.
Step 2: 4-Phospho-L-aspartate <=> L-Aspartate 4-semialdehyde. L-Aspartate 4-semialdehyde + Orthophosphate + NADP+ <=> 4-Phospho-L-aspartate + NADPH + H+ (R02291, EC 1.2.1.11). Catalysed by aspartate-semialdehyde dehydrogenase: BN867_10110.
Step 3: L-Aspartate 4-semialdehyde <=> L-Homoserine. L-Homoserine + NAD+ <=> L-Aspartate 4-semialdehyde + NADH + H+ (R01773, EC 1.1.1.3). Catalysed by homoserine dehydrogenase: BN867_01410. Alternatively: L-Homoserine + NADP+ <=> L-Aspartate 4-semialdehyde + NADPH + H+ (R01775, EC 1.1.1.3). Catalysed by homoserine dehydrogenase: BN867_01410.
Step 4: L-Homoserine <=> O-Phospho-L-homoserine. ATP + L-Homoserine <=> ADP + O-Phospho-L-homoserine (R01771, EC 2.7.1.39). Catalysed by homoserine kinase: BN867_01250.
Step 5: O-Phospho-L-homoserine <=> L-Threonine. O-Phospho-L-homoserine + H2O <=> L-Threonine + Orthophosphate (R01466, EC 4.2.3.1). Catalysed by threonine synthase: BN867_08130.

[Reaction sequence 7]
Step 1: 3-Methyl-2-oxobutanoic acid + Acetyl-CoA <=> alpha-Isopropylmalate. alpha-Isopropylmalate + CoA <=> Acetyl-CoA + 3-Methyl-2-oxobutanoic acid + H2O (R01213, EC 2.3.3.13). Catalysed by 2-isopropylmalate synthase: BN867_05540, BN867_16920.
Step 2: alpha-Isopropylmalate <=> (2R,3S)-3-Isopropylmalate. alpha-Isopropylmalate <=> 2-Isopropylmaleate + H2O (R03968, EC 4.2.1.33). Catalysed by 3-isopropylmalate/(R)-2-methylmalate dehydratase large subunit: BN867_16900; 3-isopropylmalate/(R)-2-methylmalate dehydratase small subunit: BN867_16890. Then: (2R,3S)-3-Isopropylmalate <=> 2-Isopropylmaleate + H2O (R04001, EC 4.2.1.33). Catalysed by 3-isopropylmalate/(R)-2-methylmalate dehydratase large subunit: BN867_16900; 3-isopropylmalate/(R)-2-methylmalate dehydratase small subunit: BN867_16890.
Step 3: (2R,3S)-3-Isopropylmalate => 4-Methyl-2-oxopentanoate. (2R,3S)-3-Isopropylmalate + NAD+ <=> (2S)-2-Isopropyl-3-oxosuccinate + NADH + H+ (R04426, EC 1.1.1.85). Catalysed by 3-isopropylmalate dehydrogenase: BN867_16910. Then: 4-Methyl-2-oxopentanoate + CO2 <=> (2S)-2-Isopropyl-3-oxosuccinate (R01652). Non-enzymatic.

[Reaction sequence 8]
Step 1: L-Serine <=> O-Acetyl-L-serine. L-Serine + Acetyl-CoA <=> O-Acetyl-L-serine + CoA (R00586, EC 2.3.1.30). Catalysed by serine O-acetyltransferase: BN867_07640.
Step 2: O-Acetyl-L-serine + Hydrogen sulfide <=> L-Cysteine. O-Acetyl-L-serine + Hydrogen sulfide <=> L-Cysteine + Acetate (R00897, EC 2.5.1.47). Catalysed by cysteine synthase: BN867_08980.

[Reaction sequence 9 (genes listed for only part of it)]
Step 1: GTP <=> 2,5-Diamino-6-(5-phospho-D-ribosylamino)pyrimidin-4(3H)-one. GTP + 4 H2O <=> Formate + 2,5-Diamino-6-(5-phospho-D-ribosylamino)pyrimidin-4(3H)-one + 2 Orthophosphate (R00425, EC 3.5.4.25). Catalysed by GTP cyclohydrolase II: BN867_09840; 3,4-dihydroxy 2-butanone 4-phosphate synthase / GTP cyclohydrolase II: BN867_05810.
Step 2: 2,5-Diamino-6-(5-phospho-D-ribosylamino)pyrimidin-4(3H)-one <=> 5-Amino-6-(5'-phosphoribosylamino)uracil. 2,5-Diamino-6-(5-phospho-D-ribosylamino)pyrimidin-4(3H)-one + H2O <=> 5-Amino-6-(5'-phosphoribosylamino)uracil + Ammonia (R03459, EC 3.5.4.26). Catalysed by diaminohydroxyphosphoribosylaminopyrimidine deaminase / 5-amino-6-(5-phosphoribosylamino)uracil reductase: BN867_15910.
Step 3: 5-Amino-6-(5'-phosphoribosylamino)uracil <=> 5-Amino-6-(5'-phospho-D-ribitylamino)uracil. 5-Amino-6-(5'-phospho-D-ribitylamino)uracil + NADP+ <=> 5-Amino-6-(5'-phosphoribosylamino)uracil + NADPH + H+ (R03458, EC 1.1.1.193). Catalysed by diaminohydroxyphosphoribosylaminopyrimidine deaminase / 5-amino-6-(5-phosphoribosylamino)uracil reductase: BN867_15910.
Step 4: 5-Amino-6-(5'-phospho-D-ribitylamino)uracil <=> 5-Amino-6-(1-D-ribitylamino)uracil. Reaction R07280.
Step 5: New starting compound: D-Ribulose 5-phosphate <=> L-3,4-Dihydroxybutan-2-one 4-phosphate. D-Ribulose 5-phosphate <=> L-3,4-Dihydroxybutan-2-one 4-phosphate + Formate (R07281, EC 4.1.99.12). Catalysed by 3,4-dihydroxy 2-butanone 4-phosphate synthase / GTP cyclohydrolase II: BN867_05810.
Step 6: 5-Amino-6-(1-D-ribitylamino)uracil + L-3,4-Dihydroxybutan-2-one 4-phosphate <=> 6,7-Dimethyl-8-(D-ribityl)lumazine. 5-Amino-6-(1-D-ribitylamino)uracil + L-3,4-Dihydroxybutan-2-one 4-phosphate <=> 6,7-Dimethyl-8-(D-ribityl)lumazine + 2 H2O + Orthophosphate (R04457, EC 2.5.1.78). Catalysed by 6,7-dimethyl-8-ribityllumazine synthase: BN867_03560.
Step 7: 6,7-Dimethyl-8-(D-ribityl)lumazine <=> Riboflavin. 2 6,7-Dimethyl-8-(D-ribityl)lumazine <=> Riboflavin + 5-Amino-6-(1-D-ribitylamino)uracil (R00066, EC 2.5.1.9). Catalysed by riboflavin synthase: BN867_12110.
Step 8: Riboflavin <=> FMN. ATP + Riboflavin <=> ADP + FMN (R00549, EC 2.7.1.26). Catalysed by riboflavin kinase / FMN adenylyltransferase: BN867_05980.
Step 9: FMN <=> FAD. ATP + FMN <=> Diphosphate + FAD (R00161, EC 2.7.7.2). Catalysed by riboflavin kinase / FMN adenylyltransferase: BN867_05980.

[Reaction sequence 10 (genes listed for only part of it)]
Step 1: D-Glyceraldehyde 3-phosphate + Pyruvate <=> 1-Deoxy-D-xylulose 5-phosphate. Pyruvate + D-Glyceraldehyde 3-phosphate <=> 1-Deoxy-D-xylulose 5-phosphate + CO2 (R05636, EC 2.2.1.7). Catalysed by 1-deoxy-D-xylulose-5-phosphate synthase: BN867_02960.
Step 2: 1-Deoxy-D-xylulose 5-phosphate <=> 2-C-Methyl-D-erythritol 4-phosphate. 2-C-Methyl-D-erythritol 4-phosphate + NADP+ <=> 1-Deoxy-D-xylulose 5-phosphate + NADPH + H+ (R05688, EC 1.1.1.267). Catalysed by 1-deoxy-D-xylulose-5-phosphate reductoisomerase: BN867_13300.
Step 3: 2-C-Methyl-D-erythritol 4-phosphate <=> 4-(Cytidine 5'-diphospho)-2-C-methyl-D-erythritol. 2-C-Methyl-D-erythritol 4-phosphate + CTP <=> 4-(Cytidine 5'-diphospho)-2-C-methyl-D-erythritol + Diphosphate (R05633, EC 2.7.7.60). Catalysed by 2-C-methyl-D-erythritol 4-phosphate cytidylyltransferase / 2-C-methyl-D-erythritol 2,4-cyclodiphosphate synthase: BN867_15760.
Step 4: 4-(Cytidine 5'-diphospho)-2-C-methyl-D-erythritol <=> 2-Phospho-4-(cytidine 5'-diphospho)-2-C-methyl-D-erythritol. 4-(Cytidine 5'-diphospho)-2-C-methyl-D-erythritol + ATP <=> 2-Phospho-4-(cytidine 5'-diphospho)-2-C-methyl-D-erythritol + ADP (R05634, EC 2.7.1.148). Catalysed by 4-diphosphocytidyl-2-C-methyl-D-erythritol kinase: BN867_10960.
Step 5: 2-Phospho-4-(cytidine 5'-diphospho)-2-C-methyl-D-erythritol <=> 2-C-Methyl-D-erythritol 2,4-cyclodiphosphate. 2-Phospho-4-(cytidine 5'-diphospho)-2-C-methyl-D-erythritol <=> 2-C-Methyl-D-erythritol 2,4-cyclodiphosphate + CMP (R05637, EC 4.6.1.12). Catalysed by 2-C-methyl-D-erythritol 4-phosphate cytidylyltransferase / 2-C-methyl-D-erythritol 2,4-cyclodiphosphate synthase: BN867_15760.
Step 6: 2-C-Methyl-D-erythritol 2,4-cyclodiphosphate <=> 1-Hydroxy-2-methyl-2-butenyl 4-diphosphate. 2-C-Methyl-D-erythritol 2,4-cyclodiphosphate + 2 Reduced ferredoxin <=> 1-Hydroxy-2-methyl-2-butenyl 4-diphosphate + H2O + 2 Oxidized ferredoxin (R08689, EC 1.17.7.1). Catalysed by (E)-4-hydroxy-3-methylbut-2-enyl-diphosphate synthase: BN867_07030. Alternatively: 1-Hydroxy-2-methyl-2-butenyl 4-diphosphate + H2O + Oxidized flavodoxin <=> 2-C-Methyl-D-erythritol 2,4-cyclodiphosphate + Reduced flavodoxin (R10859, EC 1.17.7.3). Catalysed by (E)-4-hydroxy-3-methylbut-2-enyl-diphosphate synthase: BN867_07030.
Step 7: 1-Hydroxy-2-methyl-2-butenyl 4-diphosphate <=> Isopentenyl diphosphate. 1-Hydroxy-2-methyl-2-butenyl 4-diphosphate + 2 Reduced ferredoxin + 2 H+ <=> Isopentenyl diphosphate + 2 Oxidized ferredoxin + H2O (R05884, EC 1.17.7.4). Catalysed by 4-hydroxy-3-methylbut-2-en-1-yl diphosphate reductase: BN867_08800.
Step 8: Isopentenyl diphosphate <=> Dimethylallyl diphosphate. Reaction R01123.

[Reaction sequence 11 (genes listed for only part of it)]
Step 1: L-Aspartate <=> 4-Phospho-L-aspartate. Reaction R00480 (BN867_05910), as in step 1 of reaction sequence 6.
Step 2: 4-Phospho-L-aspartate <=> L-Aspartate 4-semialdehyde. Reaction R02291 (BN867_10110), as in step 2 of reaction sequence 6.
Step 3: L-Aspartate 4-semialdehyde <=> (2S,4S)-4-Hydroxy-2,3,4,5-tetrahydrodipicolinate. L-Aspartate 4-semialdehyde + Pyruvate <=> (2S,4S)-4-Hydroxy-2,3,4,5-tetrahydrodipicolinate + H2O (R10147, EC 4.3.3.7). Catalysed by 4-hydroxy-tetrahydrodipicolinate synthase: BN867_08070.
Step 4: (2S,4S)-4-Hydroxy-2,3,4,5-tetrahydrodipicolinate <=> 2,3,4,5-Tetrahydrodipicolinate. 2,3,4,5-Tetrahydrodipicolinate + NAD+ + H2O <=> (2S,4S)-4-Hydroxy-2,3,4,5-tetrahydrodipicolinate + NADH + H+ (R04198, EC 1.17.1.8). Catalysed by 4-hydroxy-tetrahydrodipicolinate reductase: BN867_01810. Alternatively: 2,3,4,5-Tetrahydrodipicolinate + NADP+ + H2O <=> (2S,4S)-4-Hydroxy-2,3,4,5-tetrahydrodipicolinate + NADPH + H+ (R04199, EC 1.17.1.8). Catalysed by 4-hydroxy-tetrahydrodipicolinate reductase: BN867_01810.
Step 5: 2,3,4,5-Tetrahydrodipicolinate <=> LL-2,6-Diaminoheptanedioate. Reaction R07613.
Step 6: LL-2,6-Diaminoheptanedioate <=> meso-2,6-Diaminoheptanedioate (R02735, EC 5.1.1.7). Catalysed by diaminopimelate epimerase: BN867_14980.
Step 7: meso-2,6-Diaminoheptanedioate <=> L-Lysine. meso-2,6-Diaminoheptanedioate <=> L-Lysine + CO2 (R00451, EC 4.1.1.20). Catalysed by diaminopimelate decarboxylase: BN867_02890.

[Reaction sequence 12 (genes listed for only part of it)]
Step 1: Ammonia <=> L-Glutamine. ATP + L-Glutamate + Ammonia <=> ADP + Orthophosphate + L-Glutamine (R00253, EC 6.3.1.2). Catalysed by glutamine synthetase: BN867_07150.
Step 2: L-Glutamine <=> Carbamoyl phosphate. 2 ATP + L-Glutamine + HCO3- + H2O <=> 2 ADP + Orthophosphate + L-Glutamate + Carbamoyl phosphate (R00575, EC 6.3.5.5). Catalysed by carbamoyl-phosphate synthase large subunit: BN867_02560; carbamoyl-phosphate synthase small subunit: BN867_14640.
Step 3: Carbamoyl phosphate <=> L-Citrulline. Carbamoyl phosphate + L-Ornithine <=> Orthophosphate + L-Citrulline (R01398, EC 2.1.3.3). Catalysed by ornithine carbamoyltransferase: BN867_09820.
Step 4: L-Citrulline <=> N-(L-Arginino)succinate. ATP + L-Citrulline + L-Aspartate <=> AMP + Diphosphate + N-(L-Arginino)succinate (R01954, EC 6.3.4.5). Catalysed by argininosuccinate synthase: BN867_06680.
Step 5: N-(L-Arginino)succinate <=> L-Arginine. N-(L-Arginino)succinate <=> Fumarate + L-Arginine (R01086, EC 4.3.2.1). Catalysed by argininosuccinate lyase: BN867_09170.
Step 6: L-Arginine <=> CO2 + Ammonia. Reaction R13308.

[Reaction sequence 13 (genes listed for only part of it)]
Step 1: Acetyl-CoA + Oxaloacetate <=> Citrate. Citrate + CoA <=> Acetyl-CoA + H2O + Oxaloacetate (R00351, EC 2.3.3.1). Catalysed by citrate synthase: BN867_16470.
Step 2: Citrate <=> cis-Aconitate. Citrate <=> cis-Aconitate + H2O (R01325, EC 4.2.1.3). Catalysed by aconitate hydratase 2 / 2-methylisocitrate dehydratase: BN867_08320.
Step 3: cis-Aconitate <=> Isocitrate. Isocitrate <=> cis-Aconitate + H2O (R01900, EC 4.2.1.3). Catalysed by aconitate hydratase 2 / 2-methylisocitrate dehydratase: BN867_08320.
Step 4: Isocitrate <=> Glyoxylate. Reaction R00479.
Step 5: Acetyl-CoA + Glyoxylate => (S)-Malate. Reaction R00472 or R00473 then R10612.
Step 6: (S)-Malate <=> Oxaloacetate. (S)-Malate + NAD+ <=> Oxaloacetate + NADH + H+ (R00342, EC 1.1.1.37). Catalysed by malate dehydrogenase: BN867_05420.

[Reaction sequence 14 (genes listed for only part of it)]
Step 1: L-Valine <=> 3-Methyl-2-oxobutanoic acid. Reaction R01214 (BN867_02470), as in step 5 of reaction sequence 1.
Step 2: 3-Methyl-2-oxobutanoic acid <=> 2-Dehydropantoate. 5,10-Methylenetetrahydrofolate + 3-Methyl-2-oxobutanoic acid + H2O <=> Tetrahydrofolate + 2-Dehydropantoate (R01226, EC 2.1.2.11). Catalysed by 3-methyl-2-oxobutanoate hydroxymethyltransferase: BN867_02730.
Step 3: 2-Dehydropantoate <=> (R)-Pantoate. Reaction R02472.
Step 4: New starting compound: L-Aspartate <=> beta-Alanine. L-Aspartate <=> beta-Alanine + CO2 (R00489, EC 4.1.1.11). Catalysed by aspartate 1-decarboxylase: BN867_02710.
Step 5: (R)-Pantoate + beta-Alanine <=> Pantothenate. ATP + (R)-Pantoate + beta-Alanine <=> AMP + Diphosphate + Pantothenate (R02473, EC 6.3.2.1). Catalysed by pantoate--beta-alanine ligase: BN867_02720.

[Reaction sequence 15]
Step 1: Dimethylallyl diphosphate + Isopentenyl diphosphate <=> Geranyl diphosphate. Dimethylallyl diphosphate + Isopentenyl diphosphate <=> Diphosphate + Geranyl diphosphate (R01658, EC 2.5.1.1). Catalysed by geranylgeranyl diphosphate synthase, type II: BN867_16130.
Step 2: Geranyl diphosphate + Isopentenyl diphosphate <=> trans,trans-Farnesyl diphosphate. Geranyl diphosphate + Isopentenyl diphosphate <=> Diphosphate + trans,trans-Farnesyl diphosphate (R02003, EC 2.5.1.10). Catalysed by geranylgeranyl diphosphate synthase, type II: BN867_16130.
Step 3: trans,trans-Farnesyl diphosphate + Isopentenyl diphosphate <=> Geranylgeranyl diphosphate. trans,trans-Farnesyl diphosphate + Isopentenyl diphosphate <=> Diphosphate + Geranylgeranyl diphosphate (R02061, EC 2.5.1.29). Catalysed by geranylgeranyl diphosphate synthase, type II: BN867_16130.

[Reaction sequence 16 (genes listed for only part of it)]
Step 1: D-Glucose 1-phosphate <=> dTDP-glucose. dTTP + D-Glucose 1-phosphate <=> Diphosphate + dTDP-glucose (R02328, EC 2.7.7.24). Catalysed by glucose-1-phosphate thymidylyltransferase: BN867_11270.
Step 2: dTDP-glucose <=> dTDP-4-oxo-6-deoxy-D-glucose. dTDP-glucose <=> dTDP-4-oxo-6-deoxy-D-glucose + H2O (R06513, EC 4.2.1.46). Catalysed by dTDP-glucose 4,6-dehydratase: BN867_11280.
Step 3: dTDP-4-oxo-6-deoxy-D-glucose <=> dTDP-4-dehydro-beta-L-rhamnose (R06514, EC 5.1.3.13). Catalysed by dTDP-4-dehydrorhamnose 3,5-epimerase: BN867_14050.
Step 4: dTDP-4-dehydro-beta-L-rhamnose <=> dTDP-L-rhamnose. Reaction R02777.

[Further reactions]
* trans-Anhydromevalonate 5-phosphate <=> Isopentenyl phosphate. trans-Anhydromevalonate 5-phosphate <=> Isopentenyl phosphate + CO2 (R12895, EC 4.1.1.126). Catalysed by flavin prenyltransferase: BN867_07690.
* 2-Phosphoglycolate <=> Glycolate. 2-Phosphoglycolate + H2O <=> Glycolate + Orthophosphate (R01334, EC 3.1.3.18). Catalysed by phosphoglycolate phosphatase: BN867_12260, BN867_14480, BN867_16580.
* Glycolate + Oxygen <=> Glyoxylate + Hydrogen peroxide (R00475, EC 1.1.3.15). Catalysed by glycolate dehydrogenase FAD-linked subunit: BN867_12060; glycolate dehydrogenase iron-sulfur subunit: BN867_09790.
* Hydrogen peroxide <=> Oxygen. 2 Hydrogen peroxide <=> Oxygen + 2 H2O (R00009, EC 1.11.1.6). Catalysed by catalase: BN867_13690.
* Glycine <=> L-Serine. 5,10-Methylenetetrahydrofolate + Glycine + H2O <=> Tetrahydrofolate + L-Serine (R00945, EC 2.1.2.1). Catalysed by glycine hydroxymethyltransferase: BN867_03750.
* Demethylmenaquinol <=> Menaquinol. Demethylmenaquinol + S-Adenosyl-L-methionine <=> Menaquinol + S-Adenosyl-L-homocysteine (R09736, EC 2.1.1.163). Catalysed by demethylmenaquinone methyltransferase / 2-methoxy-6-polyprenyl-1,4-benzoquinol methylase: BN867_02990.
* 4-Hydroxybenzoate + all-trans-Polyprenyl diphosphate <=> 4-Hydroxy-3-polyprenylbenzoate. all-trans-Polyprenyl diphosphate + 4-Hydroxybenzoate <=> 4-Hydroxy-3-polyprenylbenzoate + Diphosphate (R05000, EC 2.5.1.39). Catalysed by 4-hydroxybenzoate polyprenyltransferase: BN867_01560.
* 4-Hydroxy-3-polyprenylbenzoate <=> 2-Polyprenylphenol. 2-Polyprenylphenol + CO2 <=> 4-Hydroxy-3-polyprenylbenzoate (R04985, EC 4.1.1.98). Catalysed by 4-hydroxy-3-polyprenylbenzoate decarboxylase: BN867_05560; flavin prenyltransferase: BN867_07690.
* 2-Methoxy-6-all-trans-polyprenyl-1,4-benzoquinol <=> 5-Methoxy-2-methyl-3-(all-trans-polyprenyl)benzene-1,4-diol. S-Adenosyl-L-methionine + 2-Methoxy-6-all-trans-polyprenyl-1,4-benzoquinol <=> S-Adenosyl-L-homocysteine + 5-Methoxy-2-methyl-3-(all-trans-polyprenyl)benzene-1,4-diol (R09737, EC 2.1.1.201). Catalysed by demethylmenaquinone methyltransferase / 2-methoxy-6-polyprenyl-1,4-benzoquinol methylase: BN867_02990.
* D-Mannose 6-phosphate <=> D-Mannose 1-phosphate (R01818, EC 5.4.2.8). Catalysed by phosphomannomutase / phosphoglucomutase: BN867_13870.
* Anthraniloyl-CoA <=> 2-Methylquinolin-4-ol. Anthraniloyl-CoA + 2 Malonyl-CoA <=> 2-Methylquinolin-4-ol + 3 CO2 + 3 CoA (R12049, EC 2.3.1.-). Catalysed by acyl carrier protein: BN867_04130.

The pathway described above: Biosynthesis of secondary metabolites - Campylobacter jejuni 4031
KEGG pathway cjx01110
Class: Pathway map
